Sulfur metabolism in Salmonella enterica subsp enterica serovar Typhi str BL196
Subsystem of AGORA2 Salmonella enterica subsp enterica serovar Typhi str BL196, a genome-scale metabolic model of Salmonella enterica subsp enterica serovar Typhi str BL196, version 2.01. It holds 12 reactions and 19 genes.

- S-Alkyl-L-cysteine S-oxide <-> 2-aminoacrylic acid + Alkyl sulfenate in the cytosol. S-Alkyl-L-cysteine S-oxide alkyl-sulfenate-lyase, encoded by WP_000130268.1 or STBL196_RS0111335.
- 2 Aryl thiol + Hydroperoxide <-> H2O + alcohol + Oxidized thiol-containing reductant (R-S-S-R) in the cytosol. thiol-containing-reductant:hydroperoxide oxidoreductase, encoded by WP_001068686.1 or WP_000152297.1.
- Acetoacetate + Coenzyme M + NADP+ <-> CO2 + NADPH + 2-(2-Oxopropylthio)ethanesulfonate in the cytosol. 2-mercaptoethanesulfonate,acetoacetate:NADP+ oxidoreductase, encoded by WP_000537407.1.
- H2O + S-Methyl-3-phospho-1-thio-D-glycerate <-> H+ + S-Methyl-1-thio-D-glycerate + phosphate in the cytosol. S-Methyl-3-phospho-1-thio-D-glycerate phosphohydrolase, encoded by WP_001038041.1 or STBL196_RS0115035.
- phosphate + Sulfoacetaldehyde -> Acetyl phosphate + H+ + Sulfite in the cytosol. Sulfoacetaldehyde acetyltransferase (EC 2.3.3.15), encoded by STBL196_RS0101195 or WP_000132750.1.
- 5 H+ + 3 NADPH + Sulfite -> 3 H2O + Hydrogen sulfide + 3 NADP+ in the cytosol. sulfite reductase (NADPH2) (EC 1.8.1.2), encoded by 1156917.3.508_15.peg or 1156917.3.509_14.peg.
- 2 Reduced glutathione + thiosulfate(2-) <-> Oxidized glutathione + Hydrogen sulfide + Sulfite in the cytosol. Thiosulfate thiol sulfurtransferase, encoded by WP_000143859.1.
- hydrogen cyanide + thiosulfate(2-) <-> H+ + Sulfite + thiocyanate in the cytosol. Thiosulfate Sulfurtransferase (EC 2.8.1.1), encoded by STBL196_RS0105050.
- ATP + GTP + H2O + sulfate -> 5-adenylyl sulfate(2-) + GDP + phosphate + Diphosphate in the cytosol. Sulfate adenyltransferase (EC 2.7.7.4), encoded by STBL196_RS0102570 and (WP_000372384.1 or STBL196_RS0102565).
- alpha-D-Glucosyl-1,6-alpha-D-glucosyl-1,6-alpha-D-glucosyl-1,3-1-O- alkyl-2-O-acylglycerol + Phosphoadenosine phosphosulfate <-> 6-Sulfo-alpha-D-glucosyl-1,6-alpha-D-glucosyl-1,6-alpha-D-glucosyl- 1,3-1-O-alkyl-2-O-acylglycerol + H+ + adenosine 3,5-bismonophosphate(4-) in the cytosol. 3-Phosphoadenylylsulfate:triglucosyl-1-O-alkyl-2-O-acylglycerol 6-sulfotransferase, encoded by WP_000460261.1.
- H2O + Phosphoadenosine phosphosulfate + Reduced thioredoxin -> AMP + 2 H+ + phosphate + Sulfite + Oxidized thioredoxin in the cytosol. AMP,sulfite:thioredoxin-disulfide oxidoreductase(adenosine-5-phosphosulfate-forming) (EC 1.8.4.10), encoded by STBL196_RS0102500 and unknown gene.
- H+ + NADPH + Oxidized thioredoxin <-> NADP+ + Reduced thioredoxin in the cytosol. Thioredoxin reductase (EC 1.8.1.9), encoded by STBL196_RS0118910.